v4.1.2 (Halion1/dFBA-Y.lipo): Biosynthesis of amino acids (part 2 of 2)
Organism: Yarrowia lipolytica
138 reactions and 97 genes.

68. cystathionine beta-synthase (y000309), EC 4.2.1.22
   L-homocysteine + L-serine -> H2O + L-cystathionine  (cytoplasm)
   Genes: YALI0E09108g
   Evidence: PMID 10766767
   Note: Reaction included due to orthology and bidirectional BLAST with S. cerevisiae gene, added by getModelFromHomology

69. cystathionine b-lyase (y000308), EC 4.4.1.8
   H2O + L-cystathionine -> ammonium + L-homocysteine + pyruvate  (cytoplasm)
   Genes: YALI0D00605g
   Evidence: PMID 10922376
   Note: Reaction included due to orthology and bidirectional BLAST with S. cerevisiae gene, added by getModelFromHomology

70. 5-methyltetrahydropteroyltriglutamate-homocysteine S-methyltransferase (y000085), EC 2.1.1.14
   5-methyltetrahydropteroyltri-L-glutamic acid + L-homocysteine -> L-methionine + tetrahydropteroyltri-L-glutamic acid  (cytoplasm)
   Genes: YALI0E12683g
   Evidence: PMID 3542720
   Note: Reaction included due to orthology and bidirectional BLAST with S. cerevisiae gene, added by getModelFromHomology

71. methionine adenosyltransferase (y000726), EC 2.5.1.6
   ATP + H2O + L-methionine -> diphosphate + phosphate + S-adenosyl-L-methionine  (cytoplasm)
   Genes: YALI0B14509g
   Evidence: PMID 194884
   Note: Reaction included due to orthology and bidirectional BLAST with S. cerevisiae gene, added by getModelFromHomology

72. methionine synthase (y000727), EC 2.1.1.14
   5-methyltetrahydrofolate + L-homocysteine -> H+ + L-methionine + THF  (cytoplasm)
   Genes: YALI0E12683g
   Evidence: PMID 16083849
   Note: Reaction included due to orthology and bidirectional BLAST with S. cerevisiae gene, added by getModelFromHomology

73. glycine hydroxymethyltransferase (y000502), EC 2.1.2.1
   L-serine + THF <-> 5,10-methylenetetrahydrofolate + H2O + L-glycine  (cytoplasm)
   Genes: YALI0D22484g or YALI0E16346g
   Evidence: PMID 8852837

74. pyruvate carboxylase (y000958), EC 6.4.1.1
   ATP + bicarbonate + pyruvate -> ADP + H+ + oxaloacetate + phosphate  (cytoplasm)
   Genes: YALI0C24101g or YALI0E07271g
   Note: Reaction included due to bidirectional BLAST with S. cerevisiae gene, added by getModelFromHomology

75. cystathionine g-lyase (y000310), EC 4.4.1.1
   H2O + L-cystathionine -> 2-oxobutanoate + ammonium + L-cysteine  (cytoplasm)
   Genes: YALI0D00605g or YALI0F05874g
   Evidence: PMID 1577698

76. cystathionine gamma-synthase (y000311), EC 2.5.1.48
   L-cysteine + O-acetyl-L-homoserine -> acetate + H+ + L-cystathionine  (cytoplasm)
   Genes: YALI0D17402g
   Evidence: PMID 10821189
   Note: Reaction included due to orthology and bidirectional BLAST with S. cerevisiae gene, added by getModelFromHomology

77. O-succinylhomoserine lyase (L-cysteine) (y000815), EC 4.4.1.1
   L-cysteine + O-succinyl-L-homoserine <-> H+ + L-cystathionine + succinate  (cytoplasm)
   Genes: YALI0D00605g or YALI0F05874g
   Evidence: PMID 8511969

78. L-serine deaminase (y000689), EC 4.3.1.17, 4.3.1.19
   L-serine -> ammonium + pyruvate  (cytoplasm)
   Genes: YALI0E10307g
   Evidence: PMID 2194168
   Note: Reaction included due to bidirectional BLAST with S. cerevisiae gene, added by getModelFromHomology

79. histidinol-phosphatase (y000537), EC 3.1.3.15
   H2O + L-histidinol phosphate -> phosphate + L-histidinol  (cytoplasm)
   Genes: YALI0E05049g
   Note: Identified by MENECO to produce biomass components

80. histidinol dehydrogenase (y000536), EC 1.1.1.23, 3.5.4.19, 3.6.1.31
   H2O + 2 NAD + L-histidinol -> 3 H+ + L-histidine + 2 NADH  (cytoplasm)
   Genes: YALI0A15950g
   Note: Reaction included due to bidirectional BLAST with S. cerevisiae gene, added by getModelFromHomology

81. transaldolase (y001048), EC 2.2.1.2
   glyceraldehyde 3-phosphate + sedoheptulose 7-phosphate <-> D-erythrose 4-phosphate + D-fructose 6-phosphate  (cytoplasm)
   Genes: YALI0F15587g
   Evidence: PMID 8300619
   Note: Reaction included due to orthology and bidirectional BLAST with S. cerevisiae gene, added by getModelFromHomology

82. transketolase 2 (y001050), EC 2.2.1.1
   D-erythrose 4-phosphate + D-xylulose 5-phosphate <-> D-fructose 6-phosphate + glyceraldehyde 3-phosphate  (cytoplasm)
   Genes: YALI0E06479g
   Note: Reaction included due to orthology and bidirectional BLAST with S. cerevisiae gene, added by getModelFromHomology

83. phosphofructokinase (y000886), EC 2.7.1.11
   ATP + D-fructose 6-phosphate -> ADP + D-fructose 1,6-bisphosphate + H+  (cytoplasm)
   Genes: YALI0D16357g and YALI0D16357g
   Evidence: PMID 3007939
   Note: Reaction included due to bidirectional BLAST with S. cerevisiae gene, added by getModelFromHomology

84. glyceraldehyde-3-phosphate dehydrogenase (y000486), EC 1.2.1.12
   glyceraldehyde 3-phosphate + NAD + phosphate <-> 1,3-bisphospho-D-glycerate + H+ + NADH  (cytoplasm)
   Genes: YALI0C06369g
   Evidence: PMID 3905788
   Note: Reaction included due to orthology and bidirectional BLAST with S. cerevisiae gene, added by getModelFromHomology

85. diphosphoglyceromutase (y000356), EC 5.4.2.11
   1,3-bisphospho-D-glycerate <-> 2,3-bisphospho-D-glyceric acid + H+  (cytoplasm)
   Genes: YALI0B02728g
   Evidence: PMID 6313356
   Note: Reaction included due to orthology and bidirectional BLAST with S. cerevisiae gene, added by getModelFromHomology

86. phosphoglycerate kinase (y000892), EC 2.7.2.3
   1,3-bisphospho-D-glycerate + ADP <-> 3-phosphoglycerate + ATP  (cytoplasm)
   Genes: YALI0D12400g
   Evidence: PMID 6347186
   Note: Reaction included due to bidirectional BLAST with S. cerevisiae gene, added by getModelFromHomology

87. phosphoglycerate dehydrogenase (y000891), EC 1.1.1.399, 1.1.1.95
   3-phosphoglycerate + NAD -> 3-phospho-hydroxypyruvate + H+ + NADH  (cytoplasm)
   Genes: YALI0F09966g
   Evidence: PMID 12525494
   Note: Reaction included due to orthology and bidirectional BLAST with S. cerevisiae gene, added by getModelFromHomology

88. phosphoglycerate mutase (y000893), EC 5.4.2.11
   3-phosphoglycerate <-> 2-phospho-D-glyceric acid  (cytoplasm)
   Genes: YALI0B02728g
   Evidence: PMID 3033435
   Note: Reaction included due to orthology and bidirectional BLAST with S. cerevisiae gene, added by getModelFromHomology

89. enolase (y000366), EC 4.2.1.11
   2-phospho-D-glyceric acid <-> H2O + phosphoenolpyruvate  (cytoplasm)
   Genes: YALI0F16819g
   Evidence: PMID 7520111
   Note: Reaction included due to orthology and bidirectional BLAST with S. cerevisiae gene, added by getModelFromHomology

90. pyruvate kinase (y000962), EC 2.7.1.40
   ADP + H+ + phosphoenolpyruvate -> ATP + pyruvate  (cytoplasm)
   Genes: YALI0F09185g
   Evidence: PMID 6185493
   Note: Reaction included due to orthology and bidirectional BLAST with S. cerevisiae gene, added by getModelFromHomology

91. transketolase 1 (y001049), EC 2.2.1.1
   D-xylulose 5-phosphate + ribose-5-phosphate <-> glyceraldehyde 3-phosphate + sedoheptulose 7-phosphate  (cytoplasm)
   Genes: YALI0E06479g
   Evidence: PMID 8268320
   Note: Reaction included due to orthology and bidirectional BLAST with S. cerevisiae gene, added by getModelFromHomology

92. triose-phosphate isomerase (y001054), EC 5.3.1.1
   dihydroxyacetone phosphate <-> glyceraldehyde 3-phosphate  (cytoplasm)
   Genes: YALI0F05214g
   Evidence: PMID 6759603
   Note: Reaction included due to orthology and bidirectional BLAST with S. cerevisiae gene, added by getModelFromHomology

93. phosphofructokinase (s7p) (y000887), EC 2.7.1.11
   ATP + sedoheptulose 7-phosphate -> ADP + H+ + sedoheptulose 1,7-bisphosphate  (cytoplasm)
   Genes: YALI0D16357g and YALI0D16357g
   Note: Reaction included due to bidirectional BLAST with S. cerevisiae gene, added by getModelFromHomology

94. sedoheptulose bisphosphatase (y002126), EC 3.1.3.37
   sedoheptulose 1,7-bisphosphate -> phosphate + sedoheptulose 7-phosphate  (cytoplasm)
   Genes: YALI0D09229g
   Evidence: PMID 21663798, 22672422
   Note: Reaction included due to orthology and bidirectional BLAST with S. cerevisiae gene, added by getModelFromHomology

95. Imidazole-glycerol-3-phosphate synthase (y000563), EC 2.4.2.-, 4.1.3.-
   5-[(5-phospho-1-deoxy-D-ribulos-1-ylamino)methylideneamino]-1-(5-phospho-D-ribosyl)imidazole-4-carboxamide + L-glutamine -> AICAR + D-erythro-1-(imidazol-4-yl)glycerol 3-phosphate + H+ + L-glutamate  (cytoplasm)
   Genes: YALI0C07128g
   Note: Reaction included due to orthology and bidirectional BLAST with S. cerevisiae gene, added by getModelFromHomology

96. imidazoleglycerol-phosphate dehydratase (y000564), EC 4.2.1.19
   D-erythro-1-(imidazol-4-yl)glycerol 3-phosphate -> 3-(imidazol-4-yl)-2-oxopropyl dihydrogen phosphate + H2O  (cytoplasm)
   Genes: YALI0E33957g
   Note: Reaction included due to orthology and bidirectional BLAST with S. cerevisiae gene, added by getModelFromHomology

97. L-aminoadipate-semialdehyde dehydrogenase (NADPH) (y000678), EC 1.2.1.31, 1.2.1.95, 2.7.8.7
   ATP + H+ + L-2-aminoadipate + NADPH -> AMP + diphosphate + L-allysine + NADP(+)  (cytoplasm)
   Genes: YALI0E06457g and YALI0E09306g
   Evidence: PMID 3928261
   Note: Reaction included due to orthology with S. cerevisiae gene, added by getModelFromHomology

98. 4-hydroxy-L-threonine synthase (y000069), EC 4.2.3.1
   H2O + 4-(phosphonooxy)-L-threonine -> phosphate + 4-hydroxy-L-threonine  (cytoplasm)
   Genes: YALI0F23221g
   Evidence: PMID 8082795
   Note: Reaction included due to bidirectional BLAST with S. cerevisiae gene, added by getModelFromHomology

99. aspartate kinase (y000215), EC 2.7.2.4
   ATP + L-aspartate -> 4-phospho-L-aspartate + ADP  (cytoplasm)
   Genes: YALI0D11704g
   Evidence: PMID 9315655
   Note: Reaction included due to orthology and bidirectional BLAST with S. cerevisiae gene, added by getModelFromHomology

100. aspartate-semialdehyde dehydrogenase (y000219), EC 1.2.1.11
   4-phospho-L-aspartate + H+ + NADPH -> L-aspartate 4-semialdehyde + NADP(+) + phosphate  (cytoplasm)
   Genes: YALI0D13596g
   Evidence: PMID 2570346
   Note: Reaction included due to orthology and bidirectional BLAST with S. cerevisiae gene, added by getModelFromHomology

101. homoserine dehydrogenase (NADH) (y000546), EC 1.1.1.3
   H+ + L-aspartate 4-semialdehyde + NADH -> L-homoserine + NAD  (cytoplasm)
   Genes: YALI0D01089g
   Evidence: PMID 8500624, 11341914
   Note: Reaction included due to orthology and bidirectional BLAST with S. cerevisiae gene, added by getModelFromHomology

102. homoserine kinase (y000548), EC 2.7.1.39
   ATP + L-homoserine -> ADP + H+ + O-phospho-L-homoserine  (cytoplasm)
   Genes: YALI0F13453g
   Evidence: PMID 8973190
   Note: Reaction included due to orthology and bidirectional BLAST with S. cerevisiae gene, added by getModelFromHomology

103. threonine synthase (y001041), EC 4.2.3.1
   H2O + O-phospho-L-homoserine -> L-threonine + phosphate  (cytoplasm)
   Genes: YALI0F23221g
   Evidence: PMID 8082795
   Note: Reaction included due to bidirectional BLAST with S. cerevisiae gene, added by getModelFromHomology

104. L-threonine deaminase (y000692), EC 4.3.1.17, 4.3.1.19
   L-threonine -> 2-oxobutanoate + ammonium  (cytoplasm)
   Genes: YALI0E10307g
   Evidence: PMID 1628804
   Note: Reaction included due to bidirectional BLAST with S. cerevisiae gene, added by getModelFromHomology

105. threonine aldolase (y001040), EC 4.1.2.48
   L-threonine -> acetaldehyde + L-glycine  (cytoplasm)
   Genes: YALI0A21417g
   Evidence: PMID 9151955
   Note: Reaction included due to orthology and bidirectional BLAST with S. cerevisiae gene, added by getModelFromHomology

106. homoserine dehydrogenase (NADP) (y000547), EC 1.1.1.3
   H+ + L-aspartate 4-semialdehyde + NADPH -> L-homoserine + NADP(+)  (cytoplasm)
   Genes: YALI0D01089g
   Evidence: PMID 8500624
   Note: Reaction included due to orthology and bidirectional BLAST with S. cerevisiae gene, added by getModelFromHomology

107. citrate synthase (y000300), EC 2.3.3.1
   acetyl-CoA + H2O + oxaloacetate -> citrate + CoA + H+  (mitochondrion)
   Genes: YALI0E00638g or YALI0E02684g
   Evidence: PMID 9140965
   Note: Reaction included due to orthology and bidirectional BLAST with S. cerevisiae gene, added by getModelFromHomology

108. citrate to cis-aconitate(3-) (y000302), EC 4.2.1.3
   citrate <-> cis-aconitate + H2O  (mitochondrion)
   Genes: YALI0D09361g or YALI0E14949g
   Evidence: PMID 21623372

109. cis-aconitate(3-) to isocitrate (y000280), EC 4.2.1.3
   cis-aconitate + H2O <-> isocitrate  (mitochondrion)
   Genes: YALI0D09361g or YALI0E14949g
   Evidence: PMID 21623372

110. isocitrate dehydrogenase (NAD+) (y000658), EC 1.1.1.41
   isocitrate + NAD -> 2-oxoglutarate + CO2 + NADH  (mitochondrion)
   Genes: YALI0D06303g or (YALI0E05137g and YALI0D06303g) or YALI0E05137g
   Evidence: PMID 1644826

111. citrate to cis-aconitate(3-), cytoplasmic (y000303), EC 4.2.1.3
   citrate <-> cis-aconitate + H2O  (cytoplasm)
   Genes: YALI0D09361g or YALI0E14949g
   Evidence: PMID 15975908

112. cis-aconitate(3-) to isocitrate (y002305), EC 4.2.1.3
   cis-aconitate + H2O <-> isocitrate  (cytoplasm)
   Genes: YALI0D09361g or YALI0E14949g
   Evidence: PMID 15975908

113. cysteine synthase (y000312), EC 2.5.1.47, 2.5.1.49
   hydrogen sulfide + O-acetyl-L-serine -> acetate + H+ + L-cysteine  (cytoplasm)
   Genes: YALI0D25168g
   Evidence: PMID 21623372, 7765825
   Note: Reaction included due to orthology and bidirectional BLAST with S. cerevisiae gene, added by getModelFromHomology

114. glycine hydroxymethyltransferase (y000503), EC 2.1.2.1
   L-serine + THF <-> 5,10-methylenetetrahydrofolate + H2O + L-glycine  (mitochondrion)
   Genes: YALI0D22484g or YALI0E16346g
   Evidence: PMID 22672422, 8852837

115. homocitrate synthase (y000543), EC 2.3.3.14
   2-oxoglutarate + acetyl-CoA + H2O -> CoA + H+ + homocitrate  (nucleus)
   Genes: YALI0F31075g
   Note: Reaction included due to orthology and bidirectional BLAST with S. cerevisiae gene, added by getModelFromHomology

116. isocitrate dehydrogenase (NADP+), peroxisomal (y000661), EC 1.1.1.42
   isocitrate + NADP(+) -> 2-oxoglutarate + CO2 + NADPH  (peroxisome)
   Genes: YALI0F04095g
   Evidence: PMID 9175438
   Note: Reaction included due to orthology and bidirectional BLAST with S. cerevisiae gene, added by getModelFromHomology

117. aspartate transaminase (y000218), EC 2.6.1.1
   2-oxoglutarate + L-aspartate <-> L-glutamate + oxaloacetate  (peroxisome)
   Genes: YALI0B02178g or YALI0F29337g
   Evidence: PMID 9288922
   Note: Reaction included due to bidirectional BLAST with S. cerevisiae gene, added by getModelFromHomology

118. tyrosine transaminase (y001065), EC 2.6.1.1
   3-(4-hydroxyphenyl)pyruvate + L-glutamate -> 2-oxoglutarate + L-tyrosine  (peroxisome)
   Genes: YALI0B02178g or YALI0F29337g
   Note: Reaction included due to bidirectional BLAST with S. cerevisiae gene, added by getModelFromHomology

119. L-erythro-4-hydroxyglutamate:2-oxoglutarate aminotransferase (y000683), EC 2.6.1.1
   2-oxoglutarate + erythro-4-hydroxy-L-glutamic acid -> 4-hydroxy-2-oxoglutarate + L-glutamate  (peroxisome)
   Genes: YALI0B02178g or YALI0F29337g
   Note: Reaction included due to bidirectional BLAST with S. cerevisiae gene, added by getModelFromHomology

120. citrate synthase, peroxisomal (y000301), EC 2.3.3.16
   acetyl-CoA + H2O + oxaloacetate -> CoA + H+ + citrate  (peroxisome)
   Genes: YALI0E00638g or YALI0E02684g
   Evidence: PMID 10587442
   Note: Reaction included due to bidirectional BLAST with S. cerevisiae gene, added by getModelFromHomology

121. L-allo-threonine aldolase (y000675), EC 4.1.2.48
   L-allothreonine -> acetaldehyde + L-glycine  (cytoplasm)
   Genes: YALI0A21417g
   Evidence: PMID 9151955
   Note: Reaction included due to orthology and bidirectional BLAST with S. cerevisiae gene, added by getModelFromHomology

122. L-hydroxyproline reductase (NADP) (y000687), EC 1.5.1.2
   1-pyrroline-3-hydroxy-5-carboxylic acid + 2 H+ + NADPH -> L-proline + NADP(+)  (cytoplasm)
   Genes: YALI0B14399g
   Note: Reaction included due to orthology with S. cerevisiae gene, added by getModelFromHomology

123. L-threonine deaminase (y000693), EC 4.3.1.19
   L-threonine -> 2-oxobutanoate + ammonium  (mitochondrion)
   Genes: YALI0D02497g
   Evidence: PMID 3289762
   Note: Reaction included due to orthology and bidirectional BLAST with S. cerevisiae gene, added by getModelFromHomology

124. O-acetylhomoserine (thiol)-lyase (y000812), EC 2.5.1.47, 2.5.1.49
   methanethiol + O-acetyl-L-homoserine -> acetate + H+ + L-methionine  (cytoplasm)
   Genes: YALI0D25168g
   Evidence: PMID 15042590
   Note: Reaction included due to orthology and bidirectional BLAST with S. cerevisiae gene, added by getModelFromHomology

125. O-acetylhomoserine (thiol)-lyase (y000813), EC 2.5.1.47, 2.5.1.49
   hydrogen sulfide + O-acetyl-L-homoserine -> acetate + H+ + L-homocysteine  (cytoplasm)
   Genes: YALI0D25168g
   Evidence: PMID 15042590
   Note: Reaction included due to orthology and bidirectional BLAST with S. cerevisiae gene, added by getModelFromHomology

126. pyrroline-5-carboxylate reductase (y000957), EC 1.5.1.2
   1-pyrroline-5-carboxylate + 2 H+ + NADPH -> L-proline + NADP(+)  (cytoplasm)
   Genes: YALI0B14399g
   Note: Reaction included due to orthology with S. cerevisiae gene, added by getModelFromHomology

127. ribose-5-phosphate isomerase (y000982), EC 5.3.1.6
   D-ribulose 5-phosphate <-> ribose-5-phosphate  (cytoplasm)
   Genes: YALI0B06941g
   Evidence: PMID 9763699
   Note: Reaction included due to bidirectional BLAST with S. cerevisiae gene, added by getModelFromHomology

128. phosphoribosylpyrophosphate synthetase (y000916), EC 2.7.6.1
   ATP + ribose-5-phosphate -> AMP + H+ + PRPP  (cytoplasm)
   Genes: (YALI0E32351g and YALI0B00836g) or (YALI0F25047g and YALI0B13552g)
   Evidence: PMID 10212224
   Note: Reaction included due to orthology and bidirectional BLAST with S. cerevisiae gene, added by getModelFromHomology, manual curated grRules

129. ATP phosphoribosyltransferase (y000225), EC 2.4.2.17
   ATP + PRPP -> diphosphate + 5-phosphoribosyl-ATP  (cytoplasm)
   Genes: YALI0C05170g
   Note: Reaction included due to bidirectional BLAST with S. cerevisiae gene, added by getModelFromHomology

130. phosphoribosyl-ATP pyrophosphatase (y000910), EC 1.1.1.23, 3.5.4.19, 3.6.1.31
   H2O + 5-phosphoribosyl-ATP -> diphosphate + H+ + 1-(5-phosphoribosyl)-5'-AMP  (cytoplasm)
   Genes: YALI0A15950g
   Note: Reaction included due to bidirectional BLAST with S. cerevisiae gene, added by getModelFromHomology

131. phosphoribosyl-AMP cyclohydrolase (y000909), EC 1.1.1.23, 3.5.4.19, 3.6.1.31
   H2O + 1-(5-phosphoribosyl)-5'-AMP -> 1-(5-phospho-D-ribosyl)-5-[(5-phospho-D-ribosylamino)methylideneamino]imidazole-4-carboxamide  (cytoplasm)
   Genes: YALI0A15950g
   Evidence: PMID 7049842
   Note: Reaction included due to bidirectional BLAST with S. cerevisiae gene, added by getModelFromHomology

132. 1-(5-phosphoribosyl)-5-[(5-phosphoribosylamino)methylideneamino)imidazole-4-carboxamide isomerase (y000007), EC 5.3.1.16
   1-(5-phospho-D-ribosyl)-5-[(5-phospho-D-ribosylamino)methylideneamino]imidazole-4-carboxamide -> 5-[(5-phospho-1-deoxy-D-ribulos-1-ylamino)methylideneamino]-1-(5-phospho-D-ribosyl)imidazole-4-carboxamide  (cytoplasm)
   Genes: YALI0F05192g
   Note: Reaction included due to orthology and bidirectional BLAST with S. cerevisiae gene, added by getModelFromHomology

133. ribulose 5-phosphate 3-epimerase (y000984), EC 5.1.3.1
   D-ribulose 5-phosphate <-> D-xylulose 5-phosphate  (cytoplasm)
   Genes: YALI0C11880g
   Evidence: PMID 9032985
   Note: Reaction included due to orthology and bidirectional BLAST with S. cerevisiae gene, added by getModelFromHomology

134. raffinose invertase (y004042), EC 5.3.1.16
   raffinose -> D-fructose + melibiose  (extracellular)
   Genes: YALI0F05192g
   Evidence: PMID 4967422
   Note: Reaction included due to orthology and bidirectional BLAST with S. cerevisiae gene, added by getModelFromHomology

135. arginase (y000206), EC 3.5.3.1
   H2O + L-arginine -> ornithine + urea  (cytoplasm)
   Genes: YALI0E07535g
   Note: Reaction included due to orthology and bidirectional BLAST with S. cerevisiae gene, added by getModelFromHomology

136. ornithine carbamoyltransferase (y000816), EC 2.1.3.3
   carbamoyl phosphate + ornithine -> H+ + L-citrulline + phosphate  (cytoplasm)
   Genes: YALI0D14894g
   Note: Reaction included due to orthology and bidirectional BLAST with S. cerevisiae gene, added by getModelFromHomology

137. argininosuccinate synthase (y000208), EC 6.3.4.5
   ATP + L-aspartate + L-citrulline <-> (N(omega)-L-arginino)succinic acid + AMP + diphosphate + H+  (cytoplasm)
   Evidence: PMID 35347
   Note: Identified by MENECO to produce biomass components

138. argininosuccinate lyase (y000207), EC 4.3.2.1
   (N(omega)-L-arginino)succinic acid <-> fumarate + L-arginine  (cytoplasm)
   Genes: YALI0D26367g
   Note: Reaction included due to orthology and bidirectional BLAST with S. cerevisiae gene, added by getModelFromHomology